leucine synthesis in Arabidopsis thaliana
Subsystem of Arnold2014_WT_cold_Loopless_100220 (HAHerrmann/FluxSamplingCol0Fum2), a genome-scale metabolic model of Arabidopsis thaliana. It holds 6 reactions and 14 genes.

1. 2-IPM synthase, EC 2.3.3.13
   H2O, water + 3-Methyl-2-oxobutanoate + Acetyl-Coenzyme A → Coenzyme A + H+, proton + 2-Isopropylmalate  (chloroplast)
   Genes: 2*(MAML-4) or 4*(IMS1) Closed in the default model.

2. 3-IPM dehydratase, EC 4.2.1.33
   2-Isopropylmalate → H2O, water + 2-Isopropylmaleate  (chloroplast)
   Genes: (AT2G43090 or IPMI2 or IPMI1) and IIL1 Closed in the default model.

3. 3-IPM dehydratase, EC 4.2.1.33
   2-Isopropylmaleate + H2O, water → 3-Isopropylmalate  (chloroplast)
   Genes: (AT2G43090 or IPMI2 or IPMI1) and IIL1 Closed in the default model.

4. 3-IPM dehydrogenase, EC 1.1.1.85
   3-Isopropylmalate + Nicotinamide adenine dinucleotide → Nicotinamide adenine dinucleotide - reduced + H+, proton + 2-Isopropyl-3-oxosuccinate  (chloroplast)
   Genes: IMD2 or IMD1 or IMD3 Closed in the default model.

5. spontaneous
   H+, proton + 2-Isopropyl-3-oxosuccinate → 4-Methyl-2-oxopentanoate + CO2, carbon dioxide  (chloroplast) Closed in the default model.

6. B.-chain-aa transaminase, EC 2.6.1.42
   4-Methyl-2-oxopentanoate + Glutamate → Leucine + alpha-Ketoglutarate, 2-Oxoglutarate  (chloroplast)
   Genes: BCAT3 or BCAT-2 or ATBCAT-5 Closed in the default model.

Genes: 2*, MAML-4, 4*, IMS1, AT2G43090, IPMI2, IPMI1, IIL1, IMD2, IMD1, IMD3, BCAT3, BCAT-2, ATBCAT-5